One subsystem of Path2Models BMID000000140768, a genome-scale metabolic model of Streptomyces griseus subsp. griseus (strain JCM 4626 / NBRC 13350): 9 reactions and 37 genes.
The model assigns no subsystems; reactions are grouped by the KEGG pathway of their KEGG reaction, so a group may be only a fragment of its pathway. Arrows are two-way because the pipeline did not curate directions.

1. (S)-3-Hydroxybutanoyl-CoA hydro-lyase, EC 4.2.1.-, 4.2.1.116, 4.2.1.17, 4.2.1.55
   H2O + crotonoyl-CoA(4-) ⇌ (S)-3-hydroxybutanoyl-CoA(4-)  (intracellular)
   Genes: SGR_1217 or SGR_1219 or SGR_3090 or SGR_5500 or SGR_6832 or SGR_993

2. (S)-3-Hydroxybutanoyl-CoA:NAD+ oxidoreductase, EC 1.1.1.157, 1.1.1.211, 1.1.1.35
   H(+) + NADH(2-) + acetoacetyl-CoA(4-) ⇌ (S)-3-hydroxybutanoyl-CoA(4-) + NAD(+)  (intracellular)
   Genes: SGR_993 or SGR_1166 or SGR_1384 or SGR_1645 or SGR_2152 or SGR_5942 or SGR_6649

3. 4-Trimethylammoniobutanal:NAD+ 1-oxidoreductase, EC 1.2.1.3, 1.2.1.47
   H2O + NAD(+) + 4-trimethylammoniobutanal ⇌ 2 H(+) + NADH(2-) + 4-(trimethylammonio)butanoate  (intracellular)
   Genes: SGR_2630 or SGR_351 or SGR_5794 or SGR_6067

4. Butanoyl-CoA:(acceptor) 2,3-oxidoreductase, EC 1.3.1.44, 1.3.8.1, 1.3.99.2
   H(+) + NADH(2-) + crotonoyl-CoA(4-) ⇌ butanoyl-CoA + NAD(+)  (intracellular)
   Genes: SGR_1563 or SGR_4769 or SGR_5810 or SGR_6404 or SGR_6453 or SGR_6637 or SGR_995

5. Acetyl-CoA:acetyl-CoA C-acetyltransferase, EC 2.3.1.16, 2.3.1.9
   CoA + acetoacetyl-CoA(4-) ⇌ 2 acetyl-CoA(4-)  (intracellular)
   Genes: SGR_1380 or SGR_2138 or SGR_4215 or SGR_4450 or SGR_5170 or SGR_5494 or SGR_6835 or SGR_994

6. 2-Oxoadipate:lipoamde 2-oxidoreductase(decarboxylating and acceptor-succinylating), EC 1.2.4.2
   2 H(+) + 2-oxoadipate(2-) + Enzyme N6-(lipoyl)lysine ⇌ CO(2) + [Dihydrolipoyllysine-residue succinyltransferase] S-glutaryldihydrolipoyllysine  (intracellular)
   Genes: SGR_2226

7. Glutaryl-CoA:dihydrolipoamide S-succinyltransferase, EC 2.3.1.61
   dihydrolipoylprotein + glutaryl-CoA(5-) ⇌ CoA + [Dihydrolipoyllysine-residue succinyltransferase] S-glutaryldihydrolipoyllysine  (intracellular)
   Genes: SGR_5329

8. Glutaryl-CoA:(acceptor) 2,3-oxidoreductase (decarboxylating), EC 1.3.8.6, 1.3.99.7
   CO(2) + crotonoyl-CoA(4-) + a reduced electron-transfer flavoprotein ⇌ Electron-transferring flavoprotein + glutaryl-CoA(5-)  (intracellular)
   Genes: SGR_5750

9. L-lysine,NADPH:oxygen oxidoreductase (6-hydroxylating), EC 1.14.13.59
   H2O + N(6)-hydroxy-L-lysine zwitterion + NADP(+) ⇌ dioxygen + NADPH + L-lysinium(1+)  (intracellular)
   Genes: SGR_1210 or SGR_4749 or SGR_5513

Subsystem: Lysine degradation